Path2Models BMID000000141447: Phenylalanine, tyrosine and tryptophan biosynthesis
Organism: Clostridium acetobutylicum (strain ATCC 824 / DSM 792 / JCM 1419 / LMG 5710 / VKM B-1787)
30 reactions and 41 genes.
The model assigns no subsystems; reactions are grouped by the KEGG pathway of their KEGG reaction, so a group may be only a fragment of its pathway. Arrows are two-way because the pipeline did not curate directions.

reaction | equation | compartment | EC | gene rule | PMID
L-tyrosine:2-oxoglutarate aminotransferase | 2-oxoglutarate + L-tyrosine zwitterion ⇌ 3-(4-hydroxyphenyl)pyruvate + L-glutamate | intracellular | 2.6.1.1, 2.6.1.5, 2.6.1.57, 2.6.1.9 | CA_C1001 or CA_C1819 or CA_C2832 or CA_C3031 | -
Prephenate:NAD+ oxidoreductase(decarboxylating) | prephenate + NAD(+) ⇌ NADH(2-) + CO(2) + 3-(4-hydroxyphenyl)pyruvate | intracellular | 1.3.1.12, 1.3.1.43, 1.3.1.52 | CA_C0893 or MetaCyc_GJIH_936_MONOMER | -
Prephenate:NADP+ oxidoreductase(decarboxylating) | CO(2) + 3-(4-hydroxyphenyl)pyruvate + NADPH ⇌ NADP(+) + prephenate | intracellular | 1.3.1.13, 1.3.1.43 | CA_C0893 or MetaCyc_GJIH_936_MONOMER | -
Shikimate:NADP+ 3-oxidoreductase | H(+) + NADPH + 3-Dehydroshikimate ⇌ NADP(+) + shikimate | intracellular | 1.1.1.25, 1.1.1.282 | CA_C0897 or MetaCyc_GJIH_940_MONOMER | -
ATP:shikimate 3-phosphotransferase | H(+) + 3-phosphoshikimate + ADP ⇌ ATP + shikimate | intracellular | 2.7.1.71 | CA_C0898 or MetaCyc_GJIH_941_MONOMER | -
Shikimate:pyrroloquinoline-quinone 3-oxidoreductase | 3-Dehydroshikimate + pyrroloquinoline quinol(3-) ⇌ pyrroloquinoline quinone + shikimate | intracellular | 1.1.5.8, 1.1.99.25 | CA_C0897 | -
shikimate:NAD+ 3-oxidoreductase | H(+) + NADH(2-) + 3-Dehydroshikimate ⇌ shikimate + NAD(+) | intracellular | 1.1.1.-, 1.1.1.25, 1.1.1.282 | CA_C0897 | -
L-phenylalanine:NAD+ oxidoreductase (deaminating) | H2O + NAD(+) + L-phenylalanine ⇌ H(+) + NADH(2-) + NH4(+) + keto-phenylpyruvate | intracellular | 1.4.1.20, 1.4.1.9 | CA_C1001 or CA_C1819 or CA_C2832 or CA_C3031 | -
chorismate pyruvate-lyase (amino-accepting; anthranilate-forming) | H(+) + anthranilate + H2O + pyruvate ⇌ NH4(+) + chorismate(2-) | intracellular | 4.1.3.27 | CA_C3162 or CA_C3163 | -
5-O-(1-Carboxyvinyl)-3-phosphoshikimate phosphate-lyase (chorismate-forming) | chorismate(2-) + phosphate ⇌ 5-O-(1-carboxylatovinyl)-3-phosphonatoshikimate | intracellular | 4.2.3.5 | CA_C0896 or MetaCyc_GJIH_939_MONOMER | -
Phosphoenolpyruvate:3-phosphoshikimate 5-O-(1-carboxyvinyl)-transferase | 3-phosphoshikimate + phosphoenolpyruvate ⇌ 5-O-(1-carboxylatovinyl)-3-phosphonatoshikimate + phosphate | intracellular | 2.5.1.19 | CA_C0895 or MetaCyc_GJIH_938_MONOMER | -
Chorismate pyruvate-lyase (amino-accepting) | H(+) + anthranilate + pyruvate + L-glutamate ⇌ chorismate(2-) + L-glutamine zwitterion | intracellular | 4.1.3.27 | CA_C3162 or CA_C3163 or MetaCyc_GJIH_3248_MONOMER | -
Chorismate pyruvatemutase | chorismate(2-) ⇌ prephenate | intracellular | 5.4.99.5 | CA_C1234 or MetaCyc_GJIH_940_MONOMER | -
prephenate hydro-lyase (decarboxylating; phenylpyruvate-forming) | H(+) + prephenate ⇌ CO(2) + H2O + keto-phenylpyruvate | intracellular | 1.3.1.12, 4.2.1.51, 4.2.1.91 | CA_C0217 or MetaCyc_GJIH_239_MONOMER | -
1-(2-Carboxyphenylamino)-1-deoxy-D-ribulose-5-phosphate carboxy-lyase(cyclizing) | H(+) + 1-(2-carboxylatophenylamino)-1-deoxy-D-ribulose 5-phosphate(3-) ⇌ CO(2) + H2O + (1S,2R)-1-C-(indol-3-yl)glycerol 3-phosphate(2-) | intracellular | 4.1.1.48 | CA_C3160 or MetaCyc_GJIH_3245_MONOMER | -
L-serine hydro-lyase [adding 1-C-(indol-3-yl)glycerol 3-phosphate; L-tryptophan and glyceraldehyde-3-phosphate-forming] | H2O + D-glyceraldehyde 3-phosphate + L-tryptophan zwitterion ⇌ L-serine + (1S,2R)-1-C-(indol-3-yl)glycerol 3-phosphate(2-) | intracellular | 4.2.1.20 | CA_C3157 or CA_C3158 or MetaCyc_GJIH_3242_MONOMER or MetaCyc_GJIH_3243_MONOMER | -
(1S,2R)-1-C-(indol-3-yl)glycerol 3-phosphate D-glyceraldehyde-3-phosphate-lyase | indole + D-glyceraldehyde 3-phosphate ⇌ (1S,2R)-1-C-(indol-3-yl)glycerol 3-phosphate(2-) | intracellular | 4.1.2.8, 4.2.1.20 | CA_C3157 or MetaCyc_GJIH_3242_MONOMER or MetaCyc_GJIH_3243_MONOMER | -
L-serine hydro-lyase (adding indole; L-tryptophan-forming) | H2O + L-tryptophan zwitterion ⇌ indole + L-serine | intracellular | 4.2.1.122, 4.2.1.20 | CA_C3158 or CA_C3157 or MetaCyc_GJIH_3242_MONOMER or MetaCyc_GJIH_3243_MONOMER | -
L-arogenate hydro-lyase (decarboxylating; L-phenylalanine-forming) | H(+) + L-arogenate(1-) ⇌ CO(2) + H2O + L-phenylalanine | intracellular | 4.2.1.51, 4.2.1.91 | CA_C0217 | -
L-Phenylalanine:2-oxoglutarate aminotransferase | 2-oxoglutarate + L-phenylalanine ⇌ keto-phenylpyruvate + L-glutamate | intracellular | 2.6.1.1, 2.6.1.24, 2.6.1.42, 2.6.1.5, 2.6.1.57, 2.6.1.58, 2.6.1.60, 2.6.1.7, 2.6.1.9 | CA_C3031 or CA_C1001 or CA_C1819 or CA_C2832 or MetaCyc_GJIH_243_MONOMER or MetaCyc_GJIH_1048_MONOMER or MetaCyc_GJIH_1868_MONOMER or MetaCyc_GJIH_2911_MONOMER | -
L-Phenylalanine:oxygen oxidoreductase (deaminating) | H2O + dioxygen + L-phenylalanine ⇌ NH4(+) + keto-phenylpyruvate + hydrogen peroxide | intracellular | 1.4.3.2 | CA_C1001 or CA_C1819 or CA_C2832 or CA_C3031 | -
L-Tyrosine:oxygen oxidoreductase (deaminating) | H(+) + H2O + dioxygen + L-tyrosine zwitterion ⇌ H(+) + NH4(+) + 3-(4-hydroxyphenyl)pyruvate + hydrogen peroxide | intracellular | 1.4.3.2 | CA_C1001 or CA_C1819 or CA_C2832 or CA_C3031 | -
L-tyrosine:pyruvate aminotransferase | pyruvate + L-tyrosine zwitterion ⇌ 3-(4-hydroxyphenyl)pyruvate + L-alanine zwitterion | intracellular | 2.6.1.58 | CA_C1001 or CA_C1819 or CA_C2832 or CA_C3031 | -
L-phenylalanine:pyruvate aminotransferase | pyruvate + L-phenylalanine ⇌ keto-phenylpyruvate + L-alanine zwitterion | intracellular | 2.6.1.58 | CA_C1001 or CA_C1819 or CA_C2832 or CA_C3031 | -
Phosphoenolpyruvate:D-erythrose-4-phosphate C-(1-carboxyvinyl)transferase (phosphate hydrolysing, 2-carboxy-2-oxoethyl-forming) | H2O + D-erythrose 4-phosphate(2-) + phosphoenolpyruvate ⇌ 7-phospho-2-dehydro-3-deoxy-D-arabino-heptonate + phosphate | intracellular | 2.5.1.54, 4.1.2.15 | CA_C0892 or MetaCyc_GJIH_935_MONOMER | -
2-Dehydro-3-deoxy-D-arabino-heptonate 7-phosphate phosphate-lyase (cyclyzing) | (-)-3-dehydroquinate + phosphate ⇌ 7-phospho-2-dehydro-3-deoxy-D-arabino-heptonate | intracellular | 4.2.3.4, 4.6.1.3 | CA_C0894 or MetaCyc_GJIH_937_MONOMER | -
N-(5-Phospho-D-ribosyl)anthranilate:pyrophosphate phosphoribosyl-transferase | anthranilate + 5-phosphoribosyl diphosphate ⇌ diphosphate(3-) + N-(5-phosphonato-beta-D-ribosyl)anthranilate | intracellular | 2.4.2.18 | CA_C3161 or MetaCyc_GJIH_3246_MONOMER | -
N-(5-Phospho-beta-D-ribosyl)anthranilate ketol-isomerase | N-(5-phosphonato-beta-D-ribosyl)anthranilate ⇌ 1-(2-carboxylatophenylamino)-1-deoxy-D-ribulose 5-phosphate(3-) | intracellular | 5.3.1.24 | CA_C3159 or MetaCyc_GJIH_3244_MONOMER | -
3-Dehydroquinate hydro-lyase | H2O + 3-Dehydroshikimate ⇌ (-)-3-dehydroquinate | intracellular | 4.2.1.10 | CA_C0899 or MetaCyc_GJIH_942_MONOMER | -
2-oxopropanal:D-fructose 1,6-bisphosphate glycerone-phosphotransferase | methylglyoxal + D-fructofuranose 1,6-bisphosphate(4-) ⇌ 1-deoxy-D-threo-hexo-2,5-diulose 6-phosphate + D-glyceraldehyde 3-phosphate | intracellular | 2.2.1.11 | MetaCyc_GJIH_3909_MONOMER | -